One subsystem of AGORA2 Blautia nov ERR2230061, a genome-scale metabolic model of Blautia nov ERR2230061, version 2.01: 12 reactions and 15 genes.

reaction | equation | compartment | EC | gene rule | PMID
aspartate kinase, irreversible | L-aspartate + ATP => 4-Phospho-L-aspartate + ADP | cytosol | - | ERR2230061.contigs.RAST.CDS.1304 or ERR2230061.contigs.RAST.CDS.1428 | -
aspartate-semialdehyde dehydrogenase | L-Aspartate 4-semialdehyde + NADP+ + phosphate <=> 4-Phospho-L-aspartate + H+ + NADPH | cytosol | 1.2.1.11 | ERR2230061.contigs.RAST.CDS.3079 | -
homoserine dehydrogenase (NADH) | L-homoserine + NAD+ <=> L-Aspartate 4-semialdehyde + H+ + NADH | cytosol | 1.1.1.3 | ERR2230061.contigs.RAST.CDS.1303 or ERR2230061.contigs.RAST.CDS.2241 | -
homoserine dehydrogenase (NADPH) | L-homoserine + NADP+ <=> L-Aspartate 4-semialdehyde + H+ + NADPH | cytosol | 1.1.1.3 | ERR2230061.contigs.RAST.CDS.1303 or ERR2230061.contigs.RAST.CDS.2241 | -
homoserine kinase | ATP + L-homoserine => ADP + H+ + O-phosphonato-L-homoserine(2-) | cytosol | 2.7.1.39 | ERR2230061.contigs.RAST.CDS.2707 | -
Threonine Synthase | H2O + O-phosphonato-L-homoserine(2-) => phosphate + L-threonine | cytosol | 4.2.3.1 | ERR2230061.contigs.RAST.CDS.1562 | -
Threonine aldolase | L-threonine => Acetaldehyde + Glycine | cytosol | - | ERR2230061.contigs.RAST.CDS.3994 | -
L-threonine dehydrogenase | NAD+ + L-threonine => L-2-amino-3-oxobutanoic acid + H+ + NADH | cytosol | 1.1.1.103 | ERR2230061.contigs.RAST.CDS.4220 | -
L-Threonine Deaminase | L-threonine => 2-Oxobutanoate + Ammonium | cytosol | 4.3.1.19 | ERR2230061.contigs.RAST.CDS.2276 | -
3-Phospho-D-glycerateNAD+ 2-oxidoreductase | 3-Phospho-D-glycerate + NAD+ <=> 3-phosphonatooxypyruvate(3-) + H+ + NADH | cytosol | 1.1.1.95 | ERR2230061.contigs.RAST.CDS.1254 or ERR2230061.contigs.RAST.CDS.2504 or ERR2230061.contigs.RAST.CDS.200 | -
Phosphoserine Transaminase | 3-phosphonatooxypyruvate(3-) + L-glutamate => 2-Oxoglutarate + O-Phospho-L-serine | cytosol | 2.6.1.52 | ERR2230061.contigs.RAST.CDS.201 | -
Phosphoserine Phosphatase (L-Serine) | H2O + O-Phospho-L-serine => phosphate + L-serine | cytosol | 3.1.3.3 | ERR2230061.contigs.RAST.CDS.293 | -

Subsystem: Glycine, serine, alanine, and threonine metabolism